# Nonribosomal peptide structures - Burkholderia sp. PAMC 26561
KEGG pathway bum01054
Organism: Burkholderia sp. PAMC 26561 (Prokaryotes > Bacteria > Betaproteobacteria > Burkholderia)
Genes are placed on KEGG's reference pathway by orthology. The organism may not use every step.
Class: Metabolism > Metabolism of terpenoids and polyketides

Genes:
  AXG89_21950: racemase [K01779; EC 5.1.1.13]
